Cardiolipin Biosynthesis CL(10:0/18:0/18:1(9Z)/20:1(13Z)) (SMP0004850, PW005648)

Organism: Saccharomyces cerevisiae
Category: Metabolite Pathway / Metabolic

Summary
The biosynthesis of cardiolipin (CL) begins in the endoplasmic reticulum. Glycerone phosphate interacts with an NADPH resulting in the release of NADP and glycerol 3-phosphate. Glycerol 3-phosphate reacts with glycerol-3-phosphate O-acyltransferase resulting in the release of 1-acyl-sn-glycerol 3-phosphate (lysophosphatidic acid or LysoPA). The resulting compound reacts with an acyl-CoA via lysophosphatidate acyltransferase, resulting in the release of a phosphatidic acid (PA or 1,2-diacyl-sn-glycerol 3-phosphate). Phosphatidic acid is transported to the mitochondrial outer membrane. Once in, it gets transported into the mitochondrial inner membrane. The phosphatidic acid reacts with cytidine triphosphate through a phosphatidate cytidyltransferase resulting in the release of a CDP-diacylglycerol (CDP-DG). The resulting compound reacts with a glycerol 3-phosphate through a CDP-diacylglycerol-glycerol-3-phosphate 3-phosphatidyltransferase resulting in the release of cytidine monophosphate and phosphatidylglycerophosphate (PGP). PGP reacts with phosphatidylglycerophosphatase GEP4 resulting in the release of phosphatidylglycerol (PG). PG reacts with a CDP-DG through a cardiolipin synthase resulting in the release of CL and cytidine monophosphate. Cardiolipin remodelling begins with the removal of an acyl chain to form 1-monolysocardiolipin (1-MLCL) via the lipase Cld1p. This is followed by the enzyme Taz1p transferring an acyl chain from a phospholipid (e.g. phosphatidylcholine) to reform cardiolipin.

Proteins
Glycerol-3-phosphate O-acyltransferase 2 (GPT2, P36148); Glycerol-3-phosphate O-acyltransferase 1 (SCT1, P32784); acyl-CoA:lyso-phospholipid acyltransferase (ALE1, Q08548); Probable 1-acyl-sn-glycerol-3-phosphate acyltransferase (SLC1, P33333); Lipase 4 (TGL4, P36165); Lysophosphatidic acid:oleoyl-CoA acyltransferase 1 (LOA1, Q06508); Lipase 5 (TGL5, Q12043); CDP-diacylglycerol--glycerol-3-phosphate 3-phosphatidyltransferase (PGS1, P25578); Phosphatidate cytidylyltransferase, mitochondrial (TAM41, P53230); Phosphatidylglycerophosphatase GEP4, mitochondrial (GEP4, P38812); Protein UPS1, mitochondrial (UPS1, Q05776); Mitochondrial distribution and morphology protein 34 (MDM34, P53083); Phosphatidate cytidylyltransferase (CDS1, P38221); Mitochondrial distribution and morphology protein 35 (MDM35, O60200); Maintenance of mitochondrial morphology protein 1 (MMM1, P41800); Mitochondrial distribution and morphology protein 10 (MDM10, P18409); Mitochondrial distribution and morphology protein 12 (MDM12, Q92328); Cardiolipin synthase (CMP-forming) (CRD1, Q07560); lipase Cldp1 (CENPK1137D_3078, N1P9W4); transacylase Taz1p (CENPK1137D_1833, N1NWI7)

Metabolites
(2E)-Hexadecenoyl-CoA; 1-MLCL(0:0/10:0/18:0/18:1(9Z)); 1-palmitoylglycerol 3-phosphate; 2-MLCL(10:0/18:0/18:1(9Z)/0:0); CDP-DG(10:0/18:0); CDP-DG(18:1(9Z)/20:1(13Z)); CL(10:0/18:0/18:1(9Z)/20:1(13Z)); Coenzyme A; Cytidine monophosphate; Cytidine triphosphate; Glycerol 3-phosphate; Glycerone phosphate; Hydrogen Ion; NADP; NADPH; PA(10:0/18:0); PG(16:0/16:0); PGP(16:0/16:0); Palmityl-CoA; Phosphate; Pyrophosphate; Water

Steps
1. Hydrogen Ion + Glycerone phosphate + NADPH => NADP + Glycerol 3-phosphate
2. (2E)-Hexadecenoyl-CoA + Glycerol 3-phosphate => Coenzyme A + 1-palmitoylglycerol 3-phosphate; catalyst: Glycerol-3-phosphate O-acyltransferase (GPT2, SCT1)
3. Palmityl-CoA + 1-palmitoylglycerol 3-phosphate => Coenzyme A + PA(10:0/18:0); catalyst: oleoyl-CoA: lysophosphatidate acyltransferase (LOA1, ALE1, TGL4, SLC1, TGL5)
4. Transport: PA(10:0/18:0) [Mitochondrial Outer Membrane] => PA(10:0/18:0) [Inner Membrane]; transporter: Ups1/Mdm35p heterodimer (UPS1, MDM35)
5. Transport: PA(10:0/18:0) [Endoplasmic Reticulum] => PA(10:0/18:0) [Mitochondrial Outer Membrane]; transporter: ERMES COMPLEX (MMM1, MDM12, MDM10, MDM34)
6. Cytidine triphosphate + Hydrogen Ion + PA(10:0/18:0) => CDP-DG(10:0/18:0) + Pyrophosphate; catalyst: Phosphatidate cytidylyltransferase (CDS1, TAM41); EC 2.7.7.41
7. CDP-DG(10:0/18:0) + Glycerol 3-phosphate => Cytidine monophosphate + PGP(16:0/16:0) + Hydrogen Ion; catalyst: CDP-diacylglycerol--glycerol-3-phosphate 3-phosphatidyltransferase (PGS1); EC 2.7.8.5
8. Water + PGP(16:0/16:0) => PG(16:0/16:0) + Phosphate; catalyst: Phosphatidylglycerophosphatase GEP4, mitochondrial (GEP4); EC 3.1.3.27
9. CDP-DG(18:1(9Z)/20:1(13Z)) + PG(16:0/16:0) => Cytidine monophosphate + Hydrogen Ion + CL(10:0/18:0/18:1(9Z)/20:1(13Z)); catalyst: Cardiolipin synthase (CMP-forming) (CRD1); EC 2.7.8.41
10. CL(10:0/18:0/18:1(9Z)/20:1(13Z)) => CL(10:0/18:0/18:1(9Z)/20:1(13Z)) (the change is not specified)
11. CL(10:0/18:0/18:1(9Z)/20:1(13Z)) => 1-MLCL(0:0/10:0/18:0/18:1(9Z)); catalyst: lipase Cldp1 (CENPK1137D_3078)
12. 1-MLCL(0:0/10:0/18:0/18:1(9Z)) => 2-MLCL(10:0/18:0/18:1(9Z)/0:0)
13. 2-MLCL(10:0/18:0/18:1(9Z)/0:0) => 2-MLCL(10:0/18:0/18:1(9Z)/0:0) (the change is not specified)
14. 2-MLCL(10:0/18:0/18:1(9Z)/0:0) => CL(10:0/18:0/18:1(9Z)/20:1(13Z)); catalyst: transacylase Taz1p (CENPK1137D_1833)

References
PMID 8196651, PMID 7961476, PMID 15210723, PMID 7476212, PMID 8789261, PMID 9169874, PMID 11544256, PMID 8196765, PMID 24374639, PMID 7608137, PMID 1332308, PMID 8972579, PMID 8203164